Path2Models BMID000000141381: Fatty acid elongation
Organism: Archaeoglobus veneficus (strain DSM 11195 / SNP6)
2 reactions and 3 genes.
The model assigns no subsystems; reactions are grouped by the KEGG pathway of their KEGG reaction, so a group may be only a fragment of its pathway. Arrows are two-way because the pipeline did not curate directions.

reaction | equation | compartment | EC | gene rule | PMID
MNXR343_i: butanoyl-CoA:acetyl-CoA C-butanoyltransferase | CoA + 3-oxohexanoyl-CoA <-> acetyl-CoA(4-) + butanoyl-CoA | intracellular | 2.3.1.155, 2.3.1.16, 2.3.1.9 | ARCVE_RS07270 or ARCVE_RS10195 | -
MNXR1988_i: Palmitoyl-CoA hydrolase | H2O + palmitoyl-CoA <-> H(+) + palmitate + CoA | intracellular | 3.1.2.2, 3.1.2.22 | ARCVE_RS04985 | -